One subsystem of 1230734.0 (lanl/friendlyNets), a genome-scale metabolic model of Clostridiales bacterium S5-A14a: 6 reactions and 4 genes.
The model file names no subsystems; reactions are grouped by the subsystem or pathway that their identifiers have in BiGG, VMH, KEGG or MetaCyc, so a group may be only a fragment of its pathway.

- Ala-Ala + UDP-N-acetylmuramoyl-L-alanyl-gamma-D-glutamyl-L-lysine + ATP => ADP + Phosphate + H+ + UDPMurAc(oyl-L-Ala-D-gamma-Glu-L-Lys-D-Ala-D-Ala) in the cytosol. UDP-N-acetylmuramoyl-L-alanyl-D-glutamyl-L-lysine:alanyl-D-alanine (EC 6.3.2.10), encoded by KGF10085.1.
- Undecaprenylphosphate + UDPMurAc(oyl-L-Ala-D-gamma-Glu-L-Lys-D-Ala-D-Ala) <=> MurAc(oyl-L-Ala-D-gamma-Glu-L-Lys-D-Ala-D-Ala)-diphospho- undecaprenol + UMP in the cytosol. UDPMurAc(oyl-L-Ala-D-gamma-Glu-L-Lys-D-Ala-D-Ala):undecaprenyl-phosphate phospho-N-acetylmuramoyl-pentapeptide-transferase (EC 2.7.8.13), encoded by KGF10086.1.
- UDP-N-acetylmuramoyl-L-alanyl-D-glutamyl-6-carboxy-L-lysyl-D-alanyl- D-alanine + Undecaprenylphosphate <=> UMP + Undecaprenyl-diphospho-N-acetylmuramoyl-L-alanyl-D-glutamyl-meso-2-6-diaminopimeloyl-D-alanyl-D-alanine in the cytosol. UDP-N-acetylmuramoyl-L-alanyl-gamma-D-glutamyl-meso-2,6-diaminopimeloyl-D-alanyl-D-alanine:undecaprenyl-phosphate phospho-N-acetylmuramoyl-pentapeptide-transferase (EC 2.7.8.13), encoded by KGF10086.1.
- UDP-N-acetylglucosamine + Undecaprenyl-diphospho-N-acetylmuramoyl-L-alanyl-D-glutamyl-meso-2-6-diaminopimeloyl-D-alanyl-D-alanine <=> UDP + Undecaprenyl-diphospho-N-acetylmuramoyl--N-acetylglucosamine-L-ala-D-glu-meso-2-6-diaminopimeloyl-D-ala-D-ala in the cytosol. UDP-N-acetyl-D-glucosamine:undecaprenyl-diphospho-N-acetylmuramoyl-L-alanyl-gamma-D-glutamyl-meso-2,6-diaminopimeloyl-D-alanyl-D-alanine 4-beta-N-acetylglucosaminlytransferase (EC 2.4.1.227), encoded by KGF10089.1.
- UDP-N-acetylglucosamine + MurAc(oyl-L-Ala-D-gamma-Glu-L-Lys-D-Ala-D-Ala)-diphospho- undecaprenol <=> Undecaprenyl-diphospho-N-acetylmuramoyl-(N-acetylglucosamine)-L-alanyl-gamma-D-glutamyl-L-lysyl-D-alanyl-D-alanine + UDP in the cytosol. UDP-N-acetyl-D-glucosamine:N-acetyl-alpha-D-muramyl(oyl-L-Ala-gamma-D-Glu-L-Lys-D-Ala-D-Ala)-diphosphoundecaprenol 4-beta-N-acetylglucosaminlytransferase (EC 2.4.1.227), encoded by KGF10089.1.
- H2O + Bactoprenyl diphosphate => Phosphate + 2 H+ + Undecaprenylphosphate in the cytosol. Undecaprenyl-diphosphate phosphohydrolase (EC 3.6.1.27), encoded by KGF08942.1.

Subsystem: Peptidoglycan biosynthesis